Cholesterol metabolism in Eubacterium cellulosolvens 6
Subsystem of AGORA 1.03 Eubacterium cellulosolvens 6, a genome-scale metabolic model of Eubacterium cellulosolvens 6. It holds 4 reactions and 2 genes.

- Dimethylallyl diphosphate + Isopentenyl diphosphate -> Geranyl diphosphate + Diphosphate in the cytosol. Dimethylallyltranstransferase (EC 2.5.1.1), encoded by g.2673.peg.303 and unknown gene and g.2673.peg.303 and g.2673.peg.303.
- Geranyl diphosphate + Isopentenyl diphosphate -> Farnesyl diphosphate + Diphosphate in the cytosol. Geranyltranstransferase (EC 2.5.1.10), encoded by (g.2673.peg.303 and unknown gene and g.2673.peg.303 and g.2673.peg.303) or g.2673.peg.303.
- Farnesyl diphosphate + Isopentenyl diphosphate -> 2-trans,6-trans,10-trans-geranylgeranyl diphosphate(3-) + Diphosphate in the cytosol. Farnesyltranstransferase (EC 2.5.1.29), encoded by g.2673.peg.303.
- Farnesyl diphosphate + Isopentenyl diphosphate -> Diphosphate + trans,trans,cis-Geranylgeranyl diphosphate in the cytosol. Farnesyltranstransferase (Trans, Trans, Cis-Geranylgeranyl Diphosphate-Generating) (EC 2.5.1.-), encoded by g.2673.peg.2337.